One subsystem of Model Exported from COBRA Toolbox (hongzhonglu/yeast_GEM_multi_omics_analysis), a genome-scale metabolic model of Saccharomyces cerevisiae S288C: 3 reactions and 2 genes.

- ATP + CoA + itaconate ⇌ ADP + itaconyl-CoA + phosphate in the cytoplasm. itaconate-CoA ligase (ADP-forming), encoded by LSC2 [YGR244C] and LSC1 [YOR142W].
- cis-aconitate ⇌ trans-aconitate in the cytoplasm. spontaneous cis-aconitate(3-) to trans-aconitate, no gene assigned.
- cis-aconitate ⇌ trans-aconitate in the cytoplasm. spontaneous cis-aconitate(3-) to trans-aconitate, no gene assigned.

Subsystem: C5-branched dibasic acid metabolism